Glutathione metabolism in Clostridium saudiense (metagenomic species pangenome msp_0362)
Subsystem of Gut microbiome atlas model msp_0362, a genome-scale metabolic model of Clostridium saudiense (metagenomic species pangenome msp_0362). It holds 6 reactions.
The model file names no subsystems; reactions are grouped by the subsystem or pathway that their identifiers have in BiGG, VMH, KEGG or MetaCyc, so a group may be only a fragment of its pathway.

reaction | equation | compartment | EC | gene rule | PMID
rxn00198: Isocitrate:NADP+ oxidoreductase (decarboxylating) | NADP + Isocitrate → NADPH + CO2 + 2-Oxoglutarate | cytosol | 1.1.1.42 | - | -
rxn00350: glutathione hydralase (periplasmic) | H2O + GSH ⇌ L-Glutamate + Cys-Gly | cytosol | 2.3.2.2, 3.4.11.4 | - | -
rxn00646: L-Glutamate:L-cysteine gamma-ligase (ADP-forming) | ATP + L-Glutamate + L-Cysteine → ADP + Phosphate + H+ + gamma-Glutamylcysteine | cytosol | 6.3.2.2 | - | -
rxn00650: membrane alanyl aminopeptidase | H2O + Cys-Gly ⇌ Glycine + L-Cysteine | cytosol | 3.4.11.2, 3.4.11.1, 3.4.11.23, 3.4.13.3 | - | -
rxn12053: 2'-deoxyribonucleoside-diphosphate:tryparedoxin-disulfide | H2O + 2'-Deoxyribonucleoside diphosphate + Tryparedoxin disulfide → 2 H+ + Ribonucleoside diphosphate + Tryparedoxin | cytosol | 1.17.4.1 | - | -
rxn12054: 2'-deoxyribonucleoside-diphosphate:trypanothione-disulfide | TSH + Ribonucleoside diphosphate → H2O + TSST + 2'-Deoxyribonucleoside diphosphate | cytosol | 1.17.4.1 | - | -